C5-Branched dibasic acid metabolism in an organism or community that the file does not name
Subsystem of S50_minglc_871_04-11-2021 (andreas-wagner-uzh/community-assembly-2022), a genome-scale metabolic model of an organism or community that the file does not name. It holds 3 reactions.
The model file names no subsystems; reactions are grouped by the subsystem or pathway that their identifiers have in BiGG, VMH, KEGG or MetaCyc, so a group may be only a fragment of its pathway.

- L-threo-3-Methylaspartate → NH3 + Mesaconate in the cytosol. L-threo-3-Methylaspartate ammonia-lyase, no gene assigned.
- S-Citramalate → Pyruvate + Acetate in the cytosol. (3S)-citramalate pyruvate-lyase, no gene assigned.
- acon-C → CO2 + Itaconate in the cytosol. cis-Aconitate carboxy-lyase, no gene assigned.